Tyrosine Biosynthesis (PW300327)

Organism: Campylobacter jejuni subsp. jejuni NCTC 11168
Category: Metabolic
Propagated by homology from PW000806

Description:
Tyrosine is one of the amino acid used in protein synthesis. The tyrosine biosynthesis pathways is connected with the chorismate biosynthesis pathway. Chorismate biosynthesis produce the chorismate, which can further be converted to prephenate by T-protein. Combined with cofactor, NAD, prephenate has been further converted to 4-Hydroxyphenylpyruvic acid by T-protein with generated NADH and carbon dioxide. Tyrosine aminotransferase catalyzes 4-Hydroxyphenylpyruvic acid to tyrosine, and also converts glutamic acid to oxoglutaric acid. Tyrosine will be further catalyzed into various molecules such as 2-iminoacetate, p-Cresol, 5'Deoxyadenosine and L-Methionine; or it will be exported from cell via the lysine exporter.